Model Exported from COBRA Toolbox (linnsandvik/Supplementary-data-Master-thesis): Macromolecular Synthesis (part 2 of 6)
Organism: Bacillus subtilis subsp. subtilis str. 168
1742 reactions and 1146 genes.

251. 5-amino-6-(5-phosphoribitylamino)uracil:NADP+ 1'-oxidoreductase
   C00006 + C04454 <=> C00080 + C00005 + C01268  (cytoplasm)
   Genes: ribD

252. (S)-Lactate:NAD+ oxidoreductase
   C00003 + C00186 <=> C00080 + C00022 + C00004  (cytoplasm)
   Genes: lctE

253. L-1-Pyrroline-5-carboxylate:NAD+ oxidoreductase
   2 C00001 + C00003 + C03912 <=> C00080 + C00025 + C00004  (cytoplasm)
   Genes: putC or rocA

254. Ethanol:NAD+ oxidoreductase
   C00003 + C00469 <=> C00080 + C00004 + C00084  (cytoplasm)
   Genes: yogA or adhB or yhfP or adhA

255. (S)-Lactate acetaldehyde-lyase
   C00186 <=> C00058 + C00084  (cytoplasm)

256. 2-Deoxy-D-ribose-5-phosphate acetaldehyde-lyase
   C00673 <=> C00084 + C00118  (cytoplasm)
   Genes: deoC

257. D-Tagatose 1,6-bisphosphate triosephosphate lyase
   C03785 <=> C00111 + C00118  (cytoplasm)

258. 1,6-Diphosphofructose aldolase
   C05378 <=> C00111 + C00118  (cytoplasm)
   Genes: fbaA

259. Sedoheptulose-7-phosphate:D-glyceraldehyde-3-phosphate
   C00118 + C05382 <=> C00117 + C00231  (cytoplasm)
   Genes: tktA

260. ATP:D-ribose-5-phosphate pyrophosphotransferase
   C00002 + C00117 => C00020 + C00119  (cytoplasm)
   Genes: prs

261. 1-(5-Phospho-D-ribosyl)-ATP:pyrophosphate phosphoribosyl-transferase
   C00002 + C00119 => C00013 + C02739  (cytoplasm)
   Genes: hisG and hisZ

262. Phosphoribosyl-ATP pyrophosphohydrolase
   C00001 + C02739 => C00013 + C02741  (cytoplasm)
   Genes: hisIE

263. 1-(5-phospho-D-ribosyl)-AMP 1,6-hydrolase
   C00001 + C02741 <=> C04896  (cytoplasm)
   Genes: hisIE

264. N-(5'-Phospho-D-ribosylformimino)-5-amino-1-
   C04896 <=> C04916  (cytoplasm)
   Genes: hisA

265. Imidazole-glycerol-3-phosphate synthase
   C00064 + C04916 => C00080 + C00025 + C04666 + C04677  (cytoplasm)
   Genes: hisF and hisH

266. 1-(5'-Phosphoribosyl)-5-amino-4-(N-succinocarboxamide)-imidazole
   C04823 <=> C00122 + C04677  (cytoplasm)
   Genes: purB

267. 10-Formyltetrahydrofolate:5'-phosphoribosyl-5-amino-4-
   C00234 + C04677 <=> C00101 + C04734  (cytoplasm)
   Genes: purH

268. IMP 1,2-hydrolase (decyclizing)
   C00001 + C00130 <=> C04734  (cytoplasm)
   Genes: purH

269. 5,6,7,8-Tetrahydrofolate:NADP+ oxidoreductase
   C00006 + C00101 <=> C00080 + C00005 + C00415  (cytoplasm)
   Genes: dfrA

270. Dihydrofolate:NADP+ oxidoreductase
   C00006 + C00415 <=> C00080 + C00005 + C00504  (cytoplasm)
   Genes: dfrA

271. FOLt
   C00080 [extracellular] + C00504 [extracellular] <=> C00080 [cytoplasm] + C00504 [cytoplasm]

272. salicylate,NADH:oxygen oxidoreductase (1-hydroxylating,
   2 C00080 + C00007 + C00004 + C00805 => C00001 + C00011 + C00003 + C00090  (cytoplasm)
   Genes: flvM

273. GTP 7,8-8,9-dihydrolase
   C00001 + C00044 => C05922  (cytoplasm)
   Genes: folEA or folEB

274. Formamidopyrimidine nucleoside triphosphate 7,8-8,9-dihydrolase
   C00001 + C05922 => C00058 + C05923  (cytoplasm)
   Genes: folEA or folEB

275. GTP 7,8-8,9-dihydrolase
   C05923 => C06148  (cytoplasm)
   Genes: folEA or folEB

276. 2-Amino-4-hydroxy-6-(erythro-1,2,3-trihydroxypropyl)
   C06148 => C00001 + C04895  (cytoplasm)
   Genes: folEA or folEB

277. 2-Amino-4-hydroxy-6-(erythro-1,2,3-trihydroxypropyl)
   C04895 <=> C00536 + C03684  (cytoplasm)
   Genes: queD

278. dGTP triphosphohydrolase
   C00001 + C00286 <=> C00080 + C00330 + C00536  (cytoplasm)
   Genes: ywfO or ydhJ

279. ATP:deoxyguanosine 5'-phosphotransferase
   C00002 + C00330 => C00008 + C00362  (cytoplasm)
   Genes: dck or dgk

280. 2'-Deoxyguanosine 5'-monophosphate phosphohydrolase
   C00001 + C00362 => C00009 + C00080 + C00330  (cytoplasm)
   Genes: yfkN or pynN

281. Deoxyguanosine:orthophosphate ribosyltransferase
   C00009 + C00080 + C00330 <=> C00242 + C00672  (cytoplasm)
   Genes: pupG or deoD

282. Thymidine:orthophosphate deoxyribosyltransferase
   C00009 + C00080 + C00214 <=> C00672 + C00178  (cytoplasm)

283. deoxyuridine:orthophosphate 2-deoxy-D-ribosyltransferase
   C00009 + C00080 + C00526 <=> C00106 + C00672  (cytoplasm)
   Genes: pupG or deoD

284. Deoxyadenosine:orthophosphate ribosyltransferase
   C00009 + C00080 + C00559 <=> C00147 + C00672  (cytoplasm)
   Genes: pupG or deoD

285. Deoxyinosine:orthophosphate ribosyltransferase
   C00009 + C00080 + C05512 <=> C00262 + C00672  (cytoplasm)
   Genes: pupG or deoD

286. 2-Deoxy-D-ribose 1-phosphate 1,5-phosphomutase
   C00672 <=> C00673  (cytoplasm)
   Genes: deoB

287. Xanthine:NAD+ oxidoreductase
   C00001 + C00003 + C00262 <=> C00080 + C00004 + C00385  (cytoplasm)
   Genes: pucE and pucD and pucC and pucA and pucB

288. hydrogen-sulfide:NADP+ oxidoreductase
   4 C00080 + 3 C00005 + C11481 => 3 C00001 + 3 C00006 + C00283  (cytoplasm)
   Genes: cysI and cysJ

289. L-Asparagine amidohydrolase
   C00001 + C00152 => C00014 + C00049  (cytoplasm)
   Genes: ansA or ansZ

290. L-aspartate oxidase
   C00007 + C00049 => C00080 + C00027 + C05840  (cytoplasm)
   Genes: nadB

291. Urate:oxygen oxidoreductase
   C00001 + C00007 + C00366 <=> C00027 + C11821  (cytoplasm)
   Genes: pucL

292. rxn04132
   C00001 + C11821 => C00011 + C02348  (cytoplasm)

293. rxn04133
   C00001 + C11821 => C00011 + C02350  (cytoplasm)

294. (S)(+)-Allantoin amidohydrolase
   C00001 + C02350 <=> C00080 + C00499  (cytoplasm)
   Genes: pucH

295. allantoate amidinohydrolase (decarboxylating)
   C00001 + 2 C00080 + C00499 => C00011 + C00014 + C02091  (cytoplasm)
   Genes: pucF

296. Chorismate pyruvate-lyase (amino-accepting)
   C00014 + C00251 => C00001 + C00080 + C00022 + C00108  (cytoplasm)
   Genes: trpE and pabA

297. N-(5-Phospho-D-ribosyl)anthranilate:pyrophosphate
   C00119 + C00108 => C00013 + C04302  (cytoplasm)
   Genes: trpD

298. N-(5-Phospho-beta-D-ribosyl)anthranilate ketol-isomerase
   C04302 <=> C01302  (cytoplasm)
   Genes: trpF

299. 1-(2-Carboxyphenylamino)-1-deoxy-D-ribulose-5-phosphate
   C00080 + C01302 => C00001 + C00011 + C03506  (cytoplasm)
   Genes: trpC

300. glutathione hydralase (periplasmic)
   C00001 + C00051 <=> C00025 + C01419  (cytoplasm)
   Genes: ggt or yqjE or pepT

301. membrane alanyl aminopeptidase
   C00001 + C01419 <=> C00037 + C00097  (cytoplasm)
   Genes: pepA

302. 5,10-Methylenetetrahydrofolate:glycine hydroxymethyltransferase
   C00001 + C00037 + C00143 <=> C00065 + C00101  (cytoplasm)
   Genes: glyA

303. L-serine ammonia-lyase
   C00065 => C00014 + C00022  (cytoplasm)
   Genes: sdaAB and sdaAA

304. L-leucine:NAD+ oxidoreductase(deaminating)
   C00001 + C00003 + C00123 <=> C00080 + C00014 + C00004 + C00233  (cytoplasm)
   Genes: bcd

305. rxn07432
   C00080 + C00068 + C00233 => C00011 + C15974  (cytoplasm)
   Genes: bkdAB and bkdAA

306. rxn07433
   C15972 + C15974 <=> C00068 + C15975  (cytoplasm)
   Genes: bkdAB and bkdAA

307. (S)-2-Aceto-2-hydroxybutanoate pyruvate-lyase (carboxylating)
   C05125 + C00109 <=> C00068 + C06006  (cytoplasm)
   Genes: ilvH and ilvB

308. rxn07430
   C00080 + C00068 + C00141 => C00011 + C15976  (cytoplasm)
   Genes: bkdAB and bkdAA

309. rxn07431
   C15972 + C15976 <=> C00068 + C15977  (cytoplasm)
   Genes: bkdAB and bkdAA

310. 2-methylpropanoyl-CoA:enzyme N6-(dihydrolipoyl)lysine
   C00630 + C15973 <=> C00010 + C15977  (cytoplasm)
   Genes: bkdB

311. malonyl-ACP:[acyl-carrier-protein] transferase
   C00229 + C00083 <=> C00010 + C01209  (cytoplasm)
   Genes: fabD

312. (S)-2-methylbutanoyl-CoA:enzyme N6-(dihydrolipoyl)lysine
   C15973 + C15980 <=> C00010 + C15979  (cytoplasm)
   Genes: bkdB

313. 6-Carboxyhyxanoate:CoA ligase (AMP-forming)
   C00080 + C00002 + C00010 + C02656 => C00013 + C00020 + C01063  (cytoplasm)
   Genes: bioW

314. 6-Carboxyhexanoyl-CoA:L-alanine C-carboxyhexanoyltransferase
   C00080 + C00041 + C01063 => C00011 + C00010 + C01092  (cytoplasm)
   Genes: bioFC

315. S-Adenosyl-L-methionine:8-amino-7-oxononanoate aminotransferase
   C00019 + C01092 <=> C01037 + C04425  (cytoplasm)
   Genes: bioK

316. Octanoyl-CoA:acetyl-CoA C-acyltransferase
   C00024 + C01944 <=> C00010 + C05265  (cytoplasm)
   Genes: fadA or yhfS or mmgA

317. (S)-Hydroxydecanoyl-CoA:NAD+ oxidoreductase
   C00003 + C05264 <=> C00080 + C00004 + C05265  (cytoplasm)
   Genes: fadN

318. D-Glucitol:NAD+ 2-oxidoreductase
   C00003 + C00794 <=> C00080 + C00004 + C00095  (cytoplasm)
   Genes: gutB

319. alpha-D-Glucose aldose-ketose-isomerase
   C00267 <=> C00095  (cytoplasm)
   Genes: xylA

320. Raffinose fructohydrolase
   C00001 + C00492 <=> C00095 + C05402  (cytoplasm)
   Genes: sacA

321. Sucrose 6-phosphate fructohydrolase
   C00001 + C16688 <=> C00095 + C00668  (cytoplasm)
   Genes: sacA

322. alpha,alpha-Trehalose-6-phosphate phosphoglucohydrolase
   C00001 + C00689 <=> C00267 + C00668  (cytoplasm)
   Genes: treA

323. Maltose-6'-phosphate 6-phosphoglucohydrolase
   C00001 + C02995 <=> C00267 + C00668  (cytoplasm)
   Genes: malA

324. 6-Phospho-beta-D-glucosyl-(1,4)-D-gluxose glucohydrolase
   C00001 + C04534 <=> C00267 + C00668  (cytoplasm)
   Genes: licH or bglA

325. alpha-D-Glucose 1-phosphate 1,6-phosphomutase
   C00103 <=> C00668  (cytoplasm)
   Genes: glmM

326. alpha-D-Glucose 6-phosphate ketol-isomerase
   C00668 <=> C01172  (cytoplasm)
   Genes: pgi

327. beta-D-Glucose 1-phosphate 1,6-phosphomutase
   C00663 <=> C01172  (cytoplasm)
   Genes: mdxM

328. beta-D-Glucose-6-phosphate:NADP+ 1-oxoreductase
   C00006 + C01172 <=> C00080 + C00005 + C01236  (cytoplasm)
   Genes: zwf

329. 6-Phospho-D-glucono-1,5-lactone lactonohydrolase
   C00001 + C01236 <=> C00080 + C00345  (cytoplasm)
   Genes: pgl

330. 6-Phospho-D-gluconate:NADP+ 2-oxidoreductase (decarboxylating)
   C00006 + C00345 => C00011 + C00005 + C00199  (cytoplasm)
   Genes: gndA or gntZ or yqeC

331. D-Ribose-5-phosphate ketol-isomerase
   C00117 <=> C00199  (cytoplasm)
   Genes: rpiB

332. D-Ribulose-5-phosphate 3-epimerase
   C00199 <=> C00231  (cytoplasm)
   Genes: rpe

333. L-ribulose-5-phosphate 4-epimerase
   C01101 <=> C00231  (cytoplasm)
   Genes: araD

334. 3,4-Dihydroxy-2-butanone 4-phosphate synthase
   C00199 => C00080 + C00058 + C15556  (cytoplasm)
   Genes: ribBA

335. 6,7-Dimethyl-8-(1-D-ribityl)lumazine:6,7-dimethyl-8-(1-D-ribityl)
   C04732 + C15556 <=> 2 C00001 + C00009 + C00080 + C04332  (cytoplasm)
   Genes: ribH

336. 6,7-Dimethyl-8-(1-D-ribityl)lumazine:6,7-dimethyl-8-(1-D-ribityl)
   2 C04332 => C00255 + C04732  (cytoplasm)
   Genes: ribE or ypzK

337. ATP:riboflavin 5'-phosphotransferase
   C00255 + C00002 => C00008 + C00061  (cytoplasm)
   Genes: ribC or ribR

338. ATP:FMN adenylyltransferase
   C00002 + C00061 => C00013 + C00016  (cytoplasm)
   Genes: ribC

339. Succinate:(acceptor) oxidoreductase
   C00016 + C00042 <=> C00122 + C01352  (cytoplasm)
   Genes: sdhB and sdhA and sdhC

340. L-proline:(acceptor) oxidoreductase
   C00016 + C00148 <=> C01352 + C03912  (cytoplasm)
   Genes: putM

341. 2-Methylbutanoyl-CoA:(acceptor) oxidoreductase
   C00016 + C15980 <=> C01352 + C03345  (cytoplasm)

342. (2S,3S)-3-Hydroxy-2-methylbutanoyl-CoA hydro-liase
   C04405 <=> C00001 + C03345  (cytoplasm)
   Genes: fadB or pksH or yhaR

343. N-Formyl-L-glutamate amidohydrolase
   C00001 + C01045 <=> C00025 + C00058  (cytoplasm)
   Genes: defB or defA

344. N-Formyl-L-aspartate amidohydrolase
   C00001 + C01044 <=> C00049 + C00058  (cytoplasm)
   Genes: defB or defA

345. N-Formyl-L-methionine amidohydrolase
   C00001 + C03145 <=> C00073 + C00058  (cytoplasm)
   Genes: defA or defB

346. Formate:tetrahydrofolate ligase (ADP-forming)
   C00002 + C00058 + C00101 => C00009 + C00008 + C00234  (cytoplasm)
   Genes: folD

347. 10-Formyltetrahydrofolate amidohydrolase
   C00001 + C00234 => C00080 + C00058 + C00101  (cytoplasm)
   Genes: purU

348. glycinamide ribonucleotide transformylase
   C00002 + C00058 + C03838 => C00009 + C00080 + C00008 + C04376  (cytoplasm)
   Genes: purT

349. 10-Formyltetrahydrofolate:5'-phosphoribosylglycinamide
   C00234 + C03838 <=> C00080 + C00101 + C04376  (cytoplasm)
   Genes: purN

350. 5'-Phosphoribosylformylglycinamide:L-glutamine amido-ligase
   C00001 + C00064 + C00002 + C04376 => C00009 + C00080 + C00025 + C00008 + C04640  (cytoplasm)
   Genes: purS and purQ and purL

351. 2-(Formamido)-N1-(5-phosphoribosyl)acetamidine cyclo-ligase
   C00002 + C04640 => C00009 + C00080 + C00008 + C03373  (cytoplasm)
   Genes: purM

352. NCAIR synthetase and NCAIR mutase
   C00002 + C00288 + C03373 => C00009 + C00080 + C00008 + C04751  (cytoplasm)
   Genes: purE and purK

353. 1-(5-Phosphoribosyl)-5-amino-4-carboxyimidazole:L-aspartate ligase
   C00002 + C00049 + C04751 => C00009 + 2 C00080 + C00008 + C04823  (cytoplasm)
   Genes: purC

354. Orotidine-5'-phosphate carboxy-lyase
   C00080 + C01103 => C00011 + C00105  (cytoplasm)
   Genes: pyrF

355. Uridine 5'-monophosphate phosphohydrolase
   C00001 + C00105 => C00009 + C00080 + C00299  (cytoplasm)
   Genes: yfkN or pynN

356. Glycerol:NAD+ oxidoreductase
   C00003 + C00116 <=> C00080 + C00004 + C00577  (cytoplasm)
   Genes: yogA or adhB or yhfP or adhA

357. D-Glyceraldehyde:NAD+ oxidoreductase
   C00001 + C00003 + C00577 <=> 2 C00080 + C00004 + C00258  (cytoplasm)
   Genes: vdhT or ywdH or dhaS or aldY or aldX

358. D-Glycerate:NADP+ 2-oxidoreductase
   C00003 + C00258 <=> C00080 + C00004 + C00168  (cytoplasm)
   Genes: yoaD

359. IMP:NAD+ oxidoreductase
   C00001 + C00003 + C00130 <=> C00080 + C00004 + C00655  (cytoplasm)
   Genes: guaB

360. NADH:guanosine-5'-phosphate oxidoreductase(deaminating)
   2 C00080 + C00005 + C00144 => C00014 + C00006 + C00130  (cytoplasm)
   Genes: guaC

361. IMP:L-aspartate ligase (GDP-forming)
   C00044 + C00049 + C00130 => C00009 + 2 C00080 + C00035 + C03794  (cytoplasm)
   Genes: purA

362. ATP:nucleoside-diphosphate phosphatransferase
   C00002 + C00035 => C00008 + C00044  (cytoplasm)
   Genes: ndk

363. ATP:GTP 3'-pyrophosphotransferase
   C00002 + C00044 => C00020 + C04494  (cytoplasm)
   Genes: relP or rsh

364. GTP:cytidine 5'-phosphotransferase
   C00044 + C00475 => C00035 + C00055  (cytoplasm)
   Genes: udk

365. Ribonucleotide reductase: GDP
   C00035 + C00342 => C00001 + C00361 + C00343  (cytoplasm)
   Genes: (nrdE and nrdF and nrdI) or (nrdE and nrdF and nrdFB and nrdEB and nrdI)

366. UTP:ammonia ligase(ADP-forming)
   C00001 + C00064 + C00002 + C00075 => C00009 + 2 C00080 + C00025 + C00008 + C00063  (cytoplasm)
   Genes: pyrG

367. mRNA synthesis
   0.7706 C00002 + 0.6331 C00075 + 0.9496 C00044 + 0.5853 C00063 => 2.9386 C00013 + cpd11462  (cytoplasm)
   Genes: rpoA and rpoB and rpoC and sigA and cca and trmL and rnc and rnpA and trmD and mnmA and walR and walK and asiMA and nusA and rpoZ

368. Heme O synthase, EC 2.5.1.-
   C00001 + C00032 + C00448 <=> C00013 + C15672  (cytoplasm)
   Genes: ctaO or ctaB

369. Heme A synthase
   C00007 + C15672 <=> C00001 + C15670  (cytoplasm)
   Genes: ctaA

370. Carbon-dioxide:L-glutamine amido-ligase (ADP-forming,
   C00001 + C00064 + 2 C00002 + C00288 => C00009 + C00080 + C00025 + 2 C00008 + C00169  (cytoplasm)
   Genes: (carA and carB) or (pyrAA and pyrAB)

371. Carbamoyl-phosphate:L-aspartate carbamoyltransferase
   C00049 + C00169 => C00009 + 2 C00080 + C00438  (cytoplasm)
   Genes: pyrB

372. L-Histidinal:NAD+ oxidoreductase
   C00001 + C00003 + C01929 <=> 2 C00080 + C00004 + C00135  (cytoplasm)
   Genes: hisD

373. Butanoyl-CoA:(acceptor) 2,3-oxidoreductase
   C00080 + C00004 + C00877 => C00003 + C00136  (cytoplasm)
   Genes: acdA or fadE or ydbM

374. 2-Methylpropanoyl-CoA CoA-carbonylmutase
   C00630 <=> C00136  (cytoplasm)

375. ATP:NAD+ 2'-phosphotransferase
   C00002 + C00003 => C00008 + C00006  (cytoplasm)
   Genes: ppnKA or ppnKB

376. (S)-Malate:NADP+ oxidoreductase(oxaloacetate-decarboxylating)
   C00006 + C00149 => C00011 + C00022 + C00005  (cytoplasm)
   Genes: maeB

377. 5,10-methylenetetrahydrofolate:NADP+ oxidoreductase
   C00006 + C00143 <=> C00005 + C00445  (cytoplasm)
   Genes: folD

378. 5,10-Methenyltetrahydrofolate 5-hydrolase(decyclizing)
   C00001 + C00445 <=> C00080 + C00234  (cytoplasm)
   Genes: folD

379. 10-Formyltetrahydrofolate:L-glutamate ligase (ADP-forming)
   C00025 + C00002 + C00234 => C00009 + C00080 + C00008 + C05928  (cytoplasm)
   Genes: folC

380. myo-Inositol:NAD+ 2-oxidoreductase
   C00003 + C00137 <=> C00080 + C00004 + C00691  (cytoplasm)
   Genes: iolG or iolX or yrbE

381. 2,4,6/3,5-Pentahydroxycyclohexanone hydro-lyase
   C00691 => C00001 + C04287  (cytoplasm)
   Genes: iolE

382. rxn03931, EC 3.7.1.-
   C00001 + C04287 => C00080 + C06892  (cytoplasm)
   Genes: iolD

383. ATP:5-dehydro-2-deoxy-D-gluconate 6-phosphotransferase
   C00002 + C06892 => C00008 + C06893  (cytoplasm)
   Genes: iolC and iolB

384. 5-Dehydro-2-deoxy-D-glyconate-6-phosphate
   C06893 <=> C00222 + C00111  (cytoplasm)
   Genes: iolJ

385. L-Rhamnulose-1-phosphate lactaldehyde-lyase
   C01131 <=> C00111 + C00424  (cytoplasm)
   Genes: rhaE

386. D-Fructose 1-phosphate D-glyceraldehyde-3-phosphate-lyase
   C01094 <=> C00111 + C00577  (cytoplasm)
   Genes: fbaA

387. quinolinate synthase
   C05840 + C00111 => 2 C00001 + C00009 + C00080 + C03722  (cytoplasm)
   Genes: nadA

388. L-aspartate:L-glutamine amido-ligase (AMP-forming)
   C00001 + C00064 + C00002 + C00049 => C00013 + C00025 + C00020 + C00152  (cytoplasm)
   Genes: asnO or asnB or asnH

389. L-Asparagine:tRNA(Asn) ligase (AMP-forming)
   C00002 + C00152 + C01637 => C00013 + C00020 + C03402  (cytoplasm)
   Genes: asnS

390. isoheptadecanoyl-phosphatidate cytidylyltransferase, EC 2.7.7.41
   C00063 + cpd15677 <=> C00013 + cpd15683  (cytoplasm)
   Genes: cdsA

391. isoheptadecanoyl-CDPdiacylglycerol-serine O-phosphatidyltransferase, EC 2.7.8.8
   C00065 + cpd15683 => C00080 + C00055 + cpd15689  (cytoplasm)
   Genes: pssA

392. 5-methyltetrahydrofolate:NADP+ oxidoreductase
   C00006 + C00440 <=> C00080 + C00005 + C00143  (cytoplasm)
   Genes: samT

393. 5,10-Methylenetetrahydrofolate:3-methyl-2-oxobutanoate
   C00001 + C00143 + C00141 <=> C00101 + C00966  (cytoplasm)
   Genes: panB

394. (R)-Pantoate:NADP+ 2-oxidoreductase
   C00006 + C00522 <=> C00080 + C00005 + C00966  (cytoplasm)
   Genes: panE or panE

395. L-Proline:NAD+ 5-oxidoreductase
   C00003 + C00148 <=> C00080 + C00004 + C03912  (cytoplasm)
   Genes: proCC or proH or proI or putB

396. L-Proline:NADP+ 5-oxidoreductase
   C00006 + C00148 <=> C00080 + C00005 + C03912  (cytoplasm)
   Genes: proCC or proH or proI

397. glycolaldehyde:NAD+ oxidoreductase
   C00001 + C00003 + C00266 <=> 2 C00080 + C00004 + C00160  (cytoplasm)
   Genes: aldY or aldX or dhaS or vdhT or ywdH

398. (S)-2-Hydroxy-acid:oxygen 2-oxidoreductase
   C00007 + C00160 => C00027 + C00048  (cytoplasm)
   Genes: glcD and glcF

399. Chloroacetic acid halidohydrolase
   C00001 + C06755 <=> C00080 + C00160 + C00698  (cytoplasm)
   Genes: ysaA

400. Glycolate transport via proton symport
   C00080 [extracellular] + C00160 [extracellular] <=> C00080 [cytoplasm] + C00160 [cytoplasm]
   Genes: lutP or lctP

401. ATP:acetate phosphotransferase
   C00080 + C00002 + C00163 => C00008 + C02876  (cytoplasm)
   Genes: ackA

402. (R)-3-Hydroxybutanoate:NAD+ oxidoreductase
   C00003 + C01089 <=> C00080 + C00004 + C00164  (cytoplasm)
   Genes: yxjF

403. (S)-3-Hydroxy-3-methylglutaryl-CoA acetoacetate-lyase
   C00356 <=> C00024 + C00164  (cytoplasm)
   Genes: ldeG

404. acetoacetate transport via proton symport
   C00080 [extracellular] + C00164 [extracellular] <=> C00080 [cytoplasm] + C00164 [cytoplasm]

405. Prephenate hydro-lyase (decarboxylating)
   C00080 + C00254 => C00001 + C00011 + C00166  (cytoplasm)
   Genes: pheA

406. L-O-Phosphoserine phosphohydrolase
   C00001 + C01005 => C00009 + C00080 + C00065  (cytoplasm)
   Genes: rsbX

407. L-Valine:NAD+ oxidoreductase(deaminating)
   C00001 + C00003 + C00183 <=> C00080 + C00014 + C00004 + C00141  (cytoplasm)
   Genes: bcd

408. 3-Carboxy-3-hydroxy-4-methylpentanoate 3-methyl-2-oxobutanoate-lyase
   C00001 + C00024 + C00141 => C00080 + C00010 + C02504  (cytoplasm)
   Genes: leuA

409. Lauroyl-CoA:acetyl-CoA C-acyltransferase
   C00024 + C01832 <=> C00010 + C05261  (cytoplasm)
   Genes: fadA or yhfS or mmgA

410. (S)-3-Hydroxytetradecanoyl-CoA:NAD+ oxidoreductase
   C00003 + C05260 <=> C00080 + C00004 + C05261  (cytoplasm)
   Genes: fadN

411. (S)-lactaldehyde:NAD+ oxidoreductase
   C00001 + C00003 + C00424 <=> 2 C00080 + C00004 + C00186  (cytoplasm)
   Genes: rhaE

412. L-Threonine:NAD+ oxidoreductase
   C00003 + C00188 <=> C00080 + C00004 + C03508  (cytoplasm)
   Genes: tdh

413. ATP:2,3-dihydroxybenzoate adenylyltransferase
   C00080 + C00002 + C00196 => C00013 + C04030  (cytoplasm)
   Genes: dhbE

414. anteisoheptadecanoyl-phosphatidate cytidylyltransferase, EC 2.7.7.41
   C00063 + cpd15678 <=> C00013 + cpd15684  (cytoplasm)
   Genes: cdsA

415. anteisoheptadecanoyl-CDPdiacylglycerol-serine O-phosphatidyltransferase, EC 2.7.8.8
   C00065 + cpd15684 => C00080 + C00055 + cpd15690  (cytoplasm)
   Genes: pssA

416. 2,3-dihydro-2,3-dihydroxybenzoate:NAD+ oxidoreductase
   C00003 + C04171 <=> C00080 + C00004 + C00196  (cytoplasm)
   Genes: dhbA

417. 3-Phospho-D-glycerate:NAD+ 2-oxidoreductase
   C00003 + C00197 <=> C00080 + C00004 + C03232  (cytoplasm)
   Genes: serA

418. 3-Phosphoserine:2-oxoglutarate aminotransferase
   C00026 + C01005 <=> C00025 + C03232  (cytoplasm)
   Genes: serC

419. L-Glutamate racemase
   C00025 <=> C00217  (cytoplasm)
   Genes: rcmE or murI

420. D-Phenylalanine:2-oxoglutarate aminotransferase
   C00026 + C02265 <=> C00217 + C00166  (cytoplasm)
   Genes: dat

421. UDP-N-acetylmuramoyl-L-alanine:D-glutamate ligase(ADP-forming)
   C00002 + C00217 + C01212 => C00009 + C00080 + C00008 + C00692  (cytoplasm)
   Genes: murD

422. D-Glucono-1,5-lactone lactonohydrolase
   C00001 + C00198 <=> C00080 + C00257  (cytoplasm)
   Genes: yvrE

423. ATP:D-Gluconate 6-phosphotransferase
   C00002 + C00257 => C00008 + C00345  (cytoplasm)
   Genes: gntK

424. 6-Phospho-D-gluconate transport in/out via proton symport
   C00080 [extracellular] + C00345 [extracellular] <=> C00080 [cytoplasm] + C00345 [cytoplasm]

425. beta-D-Glucose:NAD+ 1-oxoreductase
   C00003 + C00221 <=> C00080 + C00004 + C00198  (cytoplasm)
   Genes: ycdF or gdh

426. 2-Dehydro-3-deoxy-D-gluconate:NAD+ 5-oxidoreductase
   C00003 + C00204 <=> C00080 + C00004 + C04349  (cytoplasm)
   Genes: kduD

427. Maltose:orthophosphate 1-beta-D-glucosyltransferase
   C00009 + C00080 + C00208 <=> C00267 + C00663  (cytoplasm)
   Genes: mdxK

428. alpha-D-Glucoside glucohydrolase
   C00001 + C05402 <=> C00267 + C00124  (cytoplasm)
   Genes: melA

429. ATP:D-galactose 1-phosphotransferase
   C00002 + C00124 => C00008 + C00446  (cytoplasm)
   Genes: galK

430. Raffinose galactohydrolase
   C00001 + C00492 <=> C00089 + C00124  (cytoplasm)
   Genes: melA

431. Lactose galactohydrolase
   C00001 + C00243 <=> C00267 + C00124  (cytoplasm)
   Genes: ganA or rhgZ

432. a-galactosidase (stachyose)
   C00001 + C01613 <=> C00124 + C00492  (cytoplasm)
   Genes: melA

433. rxn03838
   C00001 + C05404 <=> C00124 + C05402  (cytoplasm)
   Genes: melA

434. D-galactose transport in via proton symport
   C00080 [extracellular] + C00124 [extracellular] <=> C00080 [cytoplasm] + C00124 [cytoplasm]
   Genes: araE

435. 2-Oxo-4-methyl-3-carboxypentanoate decarboxylation
   C00080 + C04236 => C00011 + C00233  (cytoplasm)

436. dCMP aminohydrolase
   C00001 + C00080 + C00239 => C00014 + C00365  (cytoplasm)
   Genes: comEB

437. Xanthosine-5'-phosphate:ammonia ligase (AMP-forming)
   C00014 + C00002 + C00655 => C00013 + C00080 + C00020 + C00144  (cytoplasm)

438. ATP:(d)GMP phosphotransferase
   C00002 + C00144 => C00008 + C00035  (cytoplasm)
   Genes: gmk

439. guanylate kinase (GMP:dATP)
   C00144 + C00131 <=> C00035 + C00206  (cytoplasm)
   Genes: gmk

440. ATP:nucleoside-diphosphate phosphatransferase
   C00002 + C00206 => C00008 + C00131  (cytoplasm)
   Genes: ndk

441. dATP:cytidine 5'-phosphotransferase
   C00475 + C00131 => C00055 + C00206  (cytoplasm)
   Genes: udk

442. dATP:uridine 5'-phosphotransferase
   C00299 + C00131 => C00105 + C00206  (cytoplasm)
   Genes: udk

443. ITP:uridine 5'-phosphotransferase
   C00081 + C00299 <=> C00105 + C00104  (cytoplasm)
   Genes: udk

444. ATP:nucleoside-diphosphate phosphatransferase
   C00002 + C00104 => C00008 + C00081  (cytoplasm)
   Genes: ndk

445. ITP diphosphohydrolase
   C00001 + C00081 => C00009 + C00080 + C00104  (cytoplasm)
   Genes: rdgB

446. Guanine aminohydrolase
   C00001 + C00080 + C00242 => C00014 + C00385  (cytoplasm)
   Genes: guaN

447. L-Isoleucine:NAD+ oxidoreductase(deaminating)
   C00001 + C00003 + C00407 <=> C00080 + C00014 + C00004 + C00671  (cytoplasm)
   Genes: bcd

448. ATP:butyrate 1-phosphotransferase
   C00080 + C00002 + C00246 => C00008 + C02527  (cytoplasm)
   Genes: buk

449. (R)-Glycerate:NAD+ oxidoreductase
   C00003 + C00258 <=> C00080 + C00004 + C01146  (cytoplasm)
   Genes: ohaC

450. (R,R)-Tartrate carboxy-lyase
   C00080 + C00898 => C00011 + C00258  (cytoplasm)
   Genes: ycsA

451. ATP:(R)-glycerate 3-phosphotransferase
   C00002 + C00258 => C00008 + C00197  (cytoplasm)
   Genes: glxK

452. 2-Phospho-D-glycerate 2,3-phosphomutase
   C00631 <=> C00197  (cytoplasm)
   Genes: pgm

453. 3-Phospho-D-glycerate transport in/out via proton symport
   C00080 [extracellular] + C00197 [extracellular] <=> C00080 [cytoplasm] + C00197 [cytoplasm]

454. L-Arabitol:NAD+ 1-oxidoreductase
   C00003 + C00532 <=> C00080 + C00004 + C00259  (cytoplasm)

455. L-Homoserine:NADP+ oxidoreductase
   C00006 + C00263 <=> C00080 + C00005 + C00441  (cytoplasm)
   Genes: hom

456. NADPH:6,7-dihydropteridine oxidoreductase
   C00080 + C00005 + C00268 <=> C00006 + C00272  (cytoplasm)
   Genes: ydgI or hypO or ydfN or noxC

457. Isocitrate:NADP+ oxidoreductase (decarboxylating)
   C00006 + C00311 <=> C00080 + C00005 + C05379  (cytoplasm)
   Genes: icd

458. inosine:orthophosphate ribosyltransferase
   C00009 + C00080 + C00294 <=> C00620 + C00262  (cytoplasm)
   Genes: pupG or deoD

459. Hypoxanthine ion-coupled transport
   C00080 [extracellular] + C00262 [extracellular] <=> C00080 [cytoplasm] + C00262 [cytoplasm]
   Genes: pbuO or pbuG or (pucJ and pucK) or pbuX or ywdJ

460. Uridine:orthophosphate ribosyltransferase
   C00009 + C00080 + C00299 <=> C00106 + C00620  (cytoplasm)
   Genes: pdp

461. Uracil ion-coupled transport, EC 2.A.40.-.-
   C00080 [extracellular] + C00106 [extracellular] <=> C00080 [cytoplasm] + C00106 [cytoplasm]
   Genes: pyrP or pucI or pbuG or pbuO

462. (S)-Dihydroorotate amidohydrolase
   C00001 + C00337 <=> C00080 + C00438  (cytoplasm)
   Genes: pyrC

463. TRDR
   C00080 + C00005 + C00343 <=> C00006 + C00342  (cytoplasm)
   Genes: (trxB and trxBB) or (ffoR and trxBB)

464. p-Cumic alcohol:NADP+ oxidoreductase
   C00001 + C00006 + C00576 <=> 2 C00080 + C00005 + C00719  (cytoplasm)
   Genes: gbsA

465. p-cumic alcohol:NAD+ oxidoreductase
   C00001 + C00003 + C00576 <=> 2 C00080 + C00004 + C00719  (cytoplasm)
   Genes: gbsA

466. betaine (glycine betaine) transport in/out via proton symport, EC 2.A.1.6.-
   C00080 [extracellular] + C00719 [extracellular] <=> C00080 [cytoplasm] + C00719 [cytoplasm]
   Genes: opuD

467. xanthine:NAD+ oxidoreductase
   C00001 + C00003 + C00385 <=> C00080 + C00004 + C00366  (cytoplasm)
   Genes: pucE and pucD and pucC and pucA and pucB

468. Thiamin hydrolase
   C00001 + C00378 <=> C00080 + C01279 + C04294  (cytoplasm)
   Genes: tenA

469. ATP:4-methyl-5-(2-hydroxyethyl)-thiazole 2-phosphotransferase
   C00002 + C04294 => C00008 + C04327  (cytoplasm)
   Genes: thiM

470. guanosine:orthophosphate ribosyltransferase
   C00009 + C00080 + C00387 <=> C00620 + C00242  (cytoplasm)
   Genes: pupG or deoD

471. GMP:pyrophosphate phosphoribosyltransferase
   C00119 + C00242 => C00013 + C00144  (cytoplasm)
   Genes: hprT

472. Guanosine 5'-monophosphate phosphohydrolase
   C00001 + C00144 => C00009 + C00080 + C00387  (cytoplasm)
   Genes: yfkN or pynN

473. Guanosine ion-coupled transport
   C00080 [extracellular] + C00387 [extracellular] <=> C00080 [cytoplasm] + C00387 [cytoplasm]
   Genes: yxlA or pucI

474. quercetin:oxygen 2,3-oxidoreductase (decyclizing)
   C00080 + C00007 + C00389 <=> C00237 + C04524  (cytoplasm)
   Genes: qdoI

475. 1,2-dihydroxy-5-(methylthio)pent-1-en-3-one:oxygen oxidoreductase
   C00007 + C15606 <=> C00058 + C00237 + C08276  (cytoplasm)
   Genes: mtnD

476. formate transport in via proton symport
   C00058 [extracellular] + C00080 [extracellular] <=> C00080 [cytoplasm] + C00058 [cytoplasm]
   Genes: yrhG or nirC

477. 5-Dehydro-4-deoxy-D-glucarate hydro-lyase (decarboxylating)
   C00080 + C00679 => C00001 + C00011 + C00433  (cytoplasm)
   Genes: kdgD

478. L-Serine hydro-lyase (adding indoleglycerol-phosphate)
   C00065 + C00463 <=> C00001 + C00078  (cytoplasm)
   Genes: trpA and trpB

479. Ethanolamine-phosphate phospho-lyase (deaminating)
   C00001 + C00346 => C00009 + C00080 + C00014 + C00084  (cytoplasm)

480. Cytidine:orthophosphate alpha-D-ribosyltransferase
   C00009 + C00080 + C00475 <=> C00620 + C00380  (cytoplasm)
   Genes: pdp

481. cytosine transport in via proton symport
   C00080 [extracellular] + C00380 [extracellular] <=> C00080 [cytoplasm] + C00380 [cytoplasm]
   Genes: yxlA or pucI

482. Xanthosine:orthophosphate ribosyltransferase
   C00009 + C00080 + C01762 <=> C00620 + C00385  (cytoplasm)
   Genes: pupG or deoD

483. XMP:pyrophosphate phosphoribosyltransferase
   C00119 + C00385 => C00013 + C00655  (cytoplasm)
   Genes: hprT or xpt

484. isotetradecanoyl-phosphatidate cytidylyltransferase, EC 2.7.7.41
   C00063 + cpd15679 <=> C00013 + cpd15685  (cytoplasm)
   Genes: cdsA

485. isotetradecanoyl-CDPdiacylglycerol-serine O-phosphatidyltransferase, EC 2.7.8.8
   C00065 + cpd15685 => C00080 + C00055 + cpd15691  (cytoplasm)
   Genes: pssA

486. D-Mannonate:NAD+ 5-oxidoreductase
   C00003 + C00514 <=> C00080 + C00004 + C00905  (cytoplasm)
   Genes: uxuB

487. D-Glucuronate ketol-isomerase
   C00191 <=> C00905  (cytoplasm)
   Genes: uxaC

488. Deoxycytidine aminohydrolase
   C00001 + C00080 + C00881 => C00014 + C00526  (cytoplasm)
   Genes: cdd

489. ATP:deoxyuridine 5'-phosphotransferase
   C00002 + C00526 => C00008 + C00365  (cytoplasm)
   Genes: tdk

490. ATP:dTMP phosphotransferase
   C00002 + C00365 => C00008 + C01346  (cytoplasm)
   Genes: tmk

491. ATP:nucleoside-diphosphate phosphatransferase
   C00002 + C01346 => C00008 + C00460  (cytoplasm)
   Genes: ndk

492. dUTP nucleotidohydrolase
   C00001 + C00460 => C00013 + C00365  (cytoplasm)
   Genes: dutA or dutB

493. isopentadecanoyl-phosphatidate cytidylyltransferase, EC 2.7.7.41
   C00063 + cpd15680 <=> C00013 + cpd15686  (cytoplasm)
   Genes: cdsA

494. isopentadecanoyl-CDPdiacylglycerol-serine O-phosphatidyltransferase, EC 2.7.8.8
   C00065 + cpd15686 => C00080 + C00055 + cpd15692  (cytoplasm)
   Genes: pssA

495. Trimetaphosphate hydrolase
   C00001 + C02466 <=> C00080 + C00536  (cytoplasm)

496. 2-phenylacetamide amidohydrolase
   C00001 + C00080 + C02505 <=> C00014 + C07086  (cytoplasm)
   Genes: mtnU

497. Ureidoglycine aminohydrolase
   C00001 + C02091 <=> C00014 + C00603  (cytoplasm)
   Genes: pucF

498. Ammonia transport via diffusion
   C00014 [extracellular] <=> C00014 [cytoplasm]
   Genes: amtB

499. meso-Tartaric acid:NAD+ oxidoreductase
   C00003 + C00552 <=> C00080 + C00004 + C03459  (cytoplasm)
   Genes: ycsA

500. tartrate dehydrogenase
   C00003 + C00898 <=> C00080 + C00004 + C03459  (cytoplasm)
   Genes: ycsA

501. 4-aminobutanal:NAD+ 1-oxidoreductase
   C00001 + C00003 + C00555 <=> 2 C00080 + C00004 + C00334  (cytoplasm)
   Genes: vdhT or ywdH or aldX or aldY or dhaS

502. 4-Aminobutanoate:2-oxoglutarate aminotransferase
   C00026 + C00334 <=> C00025 + C00232  (cytoplasm)
   Genes: gabT

503. L-Phenylalanine:2-oxoglutarate aminotransferase
   C00026 + C00079 <=> C00025 + C00166  (cytoplasm)
   Genes: hisC or yhdR

504. L-Tyrosine:2-oxoglutarate aminotransferase
   C00026 + C00082 <=> C00025 + C01179  (cytoplasm)
   Genes: hisC or yhdR

505. Tetrahydrofolate:L-glutamate gamma-ligase (ADP-forming)
   C00025 + C00002 + C00101 => C00009 + C00080 + C00008 + C09332  (cytoplasm)
   Genes: folC

506. D-Altronate:NAD+ 3-oxidoreductase
   C00003 + C00817 <=> C00080 + C00004 + C00558  (cytoplasm)
   Genes: uxaB

507. D-Galacturonate ketol-isomerase
   C00333 <=> C00558  (cytoplasm)
   Genes: uxaC

508. ATP:N-acetyl-L-glutamate 5-phosphotransferase
   C00080 + C00002 + C00624 => C00008 + C04133  (cytoplasm)
   Genes: argB

509. N-Acetyl-L-glutamate-5-semialdehyde:NADP+ 5-oxidoreductase
   C00005 + C04133 => C00009 + C00006 + C01250  (cytoplasm)
   Genes: argC

510. dTDP-6-deoxy-L-mannose:NADP+ 4-oxidoreductase
   C00006 + C03319 <=> C00080 + C00005 + C00688  (cytoplasm)
   Genes: spsK

511. 4-hydroxyphenylacetate,NADH:oxygen oxidoreductase (3-hydroxylating)
   C00080 + C00007 + C00004 + C00642 => C00001 + C00003 + C01161  (cytoplasm)
   Genes: yoaI

512. L-Cysteine L-homocysteine-lyase (deaminating)
   C00001 + C00097 => C00014 + C00022 + C00283  (cytoplasm)
   Genes: metC

513. O3-Acetyl-L-serine acetate-lyase (adding hydrogen sulfide)
   C00979 + C00283 => C00080 + C00033 + C00097  (cytoplasm)
   Genes: ytkP or cysK

514. N-Acetyl-D-glucosamine-6-phosphate amidohydrolase
   C00001 + C00357 <=> C00033 + C00352  (cytoplasm)
   Genes: nagA

515. N6-Acetyl-LL-2,6-diaminoheptanedioate amidohydrolase
   C00001 + C04390 <=> C00033 + C00666  (cytoplasm)
   Genes: dapI

516. Cephalosporin-C acetylhdrolase
   C00001 + C00916 <=> C00080 + C00033 + C03112  (cytoplasm)
   Genes: cah

517. cysteine synthase (Thiosulfate)
   C00979 + C00342 + C00320 <=> C00033 + C00097 + C11481 + C00343  (cytoplasm)
   Genes: cysK or ytkP

518. acetate transport in/out via proton symport, EC 2.A.1.13.-
   C00033 [extracellular] + C00080 [extracellular] <=> C00080 [cytoplasm] + C00033 [cytoplasm]

519. D-Mannitol-1-phosphate:NAD+ 5-oxidoreductase
   C00003 + C00644 <=> C00080 + C00004 + C05345  (cytoplasm)
   Genes: mtlD

520. RXN-6182
   C00668 <=> C05345  (cytoplasm)
   Genes: pgi

521. beta-D-Glucose 6-phosphate ketol-isomerase
   C01172 <=> C05345  (cytoplasm)
   Genes: pgi

522. 6-phosphofructokinase
   C00002 + C05345 => C00008 + C05378  (cytoplasm)
   Genes: pfkA

523. D-fructose 1,6-diphosphatase
   C00001 + C05378 => C00009 + C00080 + C05345  (cytoplasm)
   Genes: glpX or fbp

524. Fructose-6-phosphate transport via phosphate antiport
   C05345 [extracellular] + 2 C00009 [cytoplasm] <=> 2 C00009 [extracellular] + C05345 [cytoplasm]

525. Orthophosphate-ABC transport, EC 3.6.3.27, 3.A.1.7.-, 7.3.2.1
   C00009 [extracellular] + C00001 [cytoplasm] + C00002 [cytoplasm] => 2 C00009 [cytoplasm] + C00080 [cytoplasm] + C00008 [cytoplasm]
   Genes: pstBB and pstBA and pstA and pstC and pstS

526. alpha,alpha-Trehalose:orthophosphate beta-D-glucosyltransferase
   C00009 + C00080 + C01083 <=> C00267 + C00663  (cytoplasm)
   Genes: mdxK

527. ATP:alpha-D-glucose 6-phosphotransferase
   C00267 + C00002 => C00008 + C00668  (cytoplasm)
   Genes: glcK

528. rxn11511
   C00001 + C16489 <=> C00047 + C00668  (cytoplasm)
   Genes: frlB

529. Glucose-6-phosphate transport via phosphate antiport
   C00668 [extracellular] + 2 C00009 [cytoplasm] <=> 2 C00009 [extracellular] + C00668 [cytoplasm]

530. Arbutin 6-phosphate glucohydrolase, EC 3.2.1.86
   C00001 + C06187 <=> C00668 + C00530  (cytoplasm)
   Genes: bglA

531. hydroquinone transport in/out via proton symport
   C00080 [extracellular] + C00530 [extracellular] <=> C00080 [cytoplasm] + C00530 [cytoplasm]

532. S-Adenosyl-L-methionine:uroporphyrin-III C-methyltransferase
   2 C00080 + C00748 <=> C14818 + C05778  (cytoplasm)
   Genes: sirB

533. S-Adenosyl-L-methionine:uroporphyrin-III C-methyltransferase
   C00003 + C02463 <=> C00080 + C00004 + C05778  (cytoplasm)
   Genes: sirC

534. S-Adenosylmethioninamine:putrescine 3-aminopropyltransferase
   C01137 + C00315 <=> C00080 + C00170 + C00750  (cytoplasm)
   Genes: speE

535. (R,R)-Butane-2,3-diol:NAD+ oxidoreductase
   C00003 + C03044 <=> C00080 + C00004 + C00810  (cytoplasm)
   Genes: bdhA